Pathway: Metabolic pathways - Tunturiibacter gelidiferens (part 3 of 5)
KEGG pathway tgi01100
Organism: Tunturiibacter gelidiferens (Prokaryotes > Bacteria > Acidobacteriota > Tunturiibacter)
Genes are placed on KEGG's reference pathway by orthology. The organism may not use every step.
Only part of this genome's gene assignments is listed here.

KDO2-lipid A biosynthesis, Raetz pathway, LpxL-LpxM type (module M00060, partly present):
4. UDP-2,3-bis(3-hydroxytetradecanoyl)glucosamine <=> Lipid X. UDP-2,3-bis(3-hydroxytetradecanoyl)glucosamine + H2O <=> UMP + Lipid X (R04549, EC 3.6.1.54). Catalysed by UDP-2,3-diacylglucosamine hydrolase: lpxI (RBB81_03740).
5. UDP-2,3-bis(3-hydroxytetradecanoyl)glucosamine + Lipid X <=> Lipid A disaccharide. UDP-2,3-bis(3-hydroxytetradecanoyl)glucosamine + Lipid X <=> UDP + Lipid A disaccharide (R04606, EC 2.4.1.182). Catalysed by lipid-A-disaccharide synthase: lpxB (RBB81_17940).
6. Lipid A disaccharide <=> 2,3,2'3'-Tetrakis(3-hydroxytetradecanoyl)-D-glucosaminyl-1,6-beta-D-glucosamine 1,4'-bisphosphate. ATP + Lipid A disaccharide <=> ADP + 2,3,2'3'-Tetrakis(3-hydroxytetradecanoyl)-D-glucosaminyl-1,6-beta-D-glucosamine 1,4'-bisphosphate (R04657, EC 2.7.1.130). Catalysed by tetraacyldisaccharide 4'-kinase: lpxK (RBB81_09445).
7. 2,3,2'3'-Tetrakis(3-hydroxytetradecanoyl)-D-glucosaminyl-1,6-beta-D-glucosamine 1,4'-bisphosphate <=> 3-Deoxy-D-manno-octulosonyl-lipid IV(A). Reaction R04658.
8. 3-Deoxy-D-manno-octulosonyl-lipid IV(A) <=> KDO2-lipid IVA. Reaction R05074.
9. KDO2-lipid IVA <=> Lauroyl-KDO2-lipid IV(A). Reaction R05146.
10. Lauroyl-KDO2-lipid IV(A) <=> KDO2-lipid A. Reaction R05075.

Shikimate pathway, phosphoenolpyruvate + erythrose-4P => chorismate (module M00022, partly present):
1. Phosphoenolpyruvate + D-Erythrose 4-phosphate <=> 2-Dehydro-3-deoxy-D-arabino-heptonate 7-phosphate. Phosphoenolpyruvate + D-Erythrose 4-phosphate + H2O <=> 2-Dehydro-3-deoxy-D-arabino-heptonate 7-phosphate + Orthophosphate (R01826, EC 2.5.1.54). Catalysed by 3-deoxy-7-phosphoheptulonate synthase: aroF (RBB81_03645).
2. 2-Dehydro-3-deoxy-D-arabino-heptonate 7-phosphate <=> 3-Dehydroquinate. 2-Dehydro-3-deoxy-D-arabino-heptonate 7-phosphate <=> 3-Dehydroquinate + Orthophosphate (R03083, EC 4.2.3.4). Catalysed by 3-dehydroquinate synthase: aroB (RBB81_10905).
3. 3-Dehydroquinate <=> 3-Dehydroshikimate. Reaction R03084.
4. 3-Dehydroshikimate <=> Shikimate. Shikimate + NADP+ <=> 3-Dehydroshikimate + NADPH + H+ (R02413, EC 1.1.1.25). Catalysed by shikimate dehydrogenase: aroE (RBB81_11035).
5. Shikimate <=> Shikimate 3-phosphate. Reaction R02412.
6. Shikimate 3-phosphate <=> 5-O-(1-Carboxyvinyl)-3-phosphoshikimate. Phosphoenolpyruvate + Shikimate 3-phosphate <=> Orthophosphate + 5-O-(1-Carboxyvinyl)-3-phosphoshikimate (R03460, EC 2.5.1.19). Catalysed by 3-phosphoshikimate 1-carboxyvinyltransferase: aroA (RBB81_15155).
7. 5-O-(1-Carboxyvinyl)-3-phosphoshikimate <=> Chorismate. 5-O-(1-Carboxyvinyl)-3-phosphoshikimate <=> Chorismate + Orthophosphate (R01714, EC 4.2.3.5). Catalysed by chorismate synthase: aroC (RBB81_10840).

Formaldehyde assimilation, serine pathway (module M00346, partly present):
1. Glycine <=> L-Serine. 5,10-Methylenetetrahydrofolate + Glycine + H2O <=> Tetrahydrofolate + L-Serine (R00945, EC 2.1.2.1). Catalysed by glycine hydroxymethyltransferase: glyA (RBB81_04755).
2. L-Serine <=> Hydroxypyruvate. Reaction R00588.
3. Hydroxypyruvate <=> D-Glycerate. Reaction R01388.
4. D-Glycerate <=> 2-Phospho-D-glycerate. D-Glycerate + ATP <=> 2-Phospho-D-glycerate + ADP (R08572, EC 2.7.1.165). Catalysed by glycerate 2-kinase: RBB81_19685.
5. 2-Phospho-D-glycerate <=> Phosphoenolpyruvate. Reaction R00658 (eno), as in step 5 of module M00002.
6. Phosphoenolpyruvate <=> Oxaloacetate. Reaction R00345 (ppc), as in step 1 of module M00168.
7. Oxaloacetate <=> (S)-Malate. Reaction R00342 (mdh), as in step 2 of module M00168.
8. (S)-Malate <=> L-Malyl-CoA. Reaction R01256.
9. L-Malyl-CoA <=> Glyoxylate. Reaction R00473.
10. Glyoxylate <=> Glycine. Reaction R00588.

Citrate cycle, second carbon oxidation, 2-oxoglutarate => oxaloacetate (module M00011, partly present):
1. 2-Oxoglutarate + Enzyme N6-(lipoyl)lysine => [Dihydrolipoyllysine-residue succinyltransferase] S-succinyldihydrolipoyllysine. 2-Oxoglutarate + Thiamin diphosphate <=> 3-Carboxy-1-hydroxypropyl-ThPP + CO2 (R00621, EC 1.2.4.2). Catalysed by 2-oxoglutarate dehydrogenase E1 component: RBB81_20195. Then: 3-Carboxy-1-hydroxypropyl-ThPP + Enzyme N6-(lipoyl)lysine <=> [Dihydrolipoyllysine-residue succinyltransferase] S-succinyldihydrolipoyllysine + Thiamin diphosphate (R03316, EC 1.2.4.2). Catalysed by 2-oxoglutarate dehydrogenase E1 component: RBB81_20195. Alternatively: 2-Oxoglutarate + Enzyme N6-(lipoyl)lysine <=> [Dihydrolipoyllysine-residue succinyltransferase] S-succinyldihydrolipoyllysine + CO2 (R01700, EC 1.2.4.2). Catalysed by 2-oxoglutarate dehydrogenase E1 component: RBB81_20195.
2. [Dihydrolipoyllysine-residue succinyltransferase] S-succinyldihydrolipoyllysine => Succinyl-CoA + Enzyme N6-(dihydrolipoyl)lysine. Reaction R02570.
3. Enzyme N6-(dihydrolipoyl)lysine <=> Enzyme N6-(lipoyl)lysine. Enzyme N6-(dihydrolipoyl)lysine + NAD+ <=> Enzyme N6-(lipoyl)lysine + NADH + H+ (R07618, EC 1.8.1.4). Catalysed by dihydrolipoyl dehydrogenase: lpdA (RBB81_04890).
4. Succinyl-CoA <=> Succinate. ATP + Succinate + CoA <=> ADP + Orthophosphate + Succinyl-CoA (R00405, EC 6.2.1.5). Catalysed by succinyl-CoA synthetase alpha subunit: sucD (RBB81_09385); succinyl-CoA synthetase beta subunit: sucC (RBB81_09380).
5. Succinate <=> Fumarate. Quinone + Succinate <=> Hydroquinone + Fumarate (R02164, EC 1.3.5.1). Catalysed by succinate dehydrogenase cytochrome b subunit: RBB81_11565.
6. Fumarate <=> (S)-Malate. (S)-Malate <=> Fumarate + H2O (R01082, EC 4.2.1.2). Catalysed by fumarate hydratase, class I: RBB81_22800; fumarate hydratase, class II: fumC (RBB81_03220).
7. (S)-Malate <=> Oxaloacetate. Reaction R00342 (mdh), as in step 2 of module M00168.

C5 isoprenoid biosynthesis, non-mevalonate pathway (module M00096, partly present):
1. D-Glyceraldehyde 3-phosphate + Pyruvate <=> 1-Deoxy-D-xylulose 5-phosphate. Pyruvate + D-Glyceraldehyde 3-phosphate <=> 1-Deoxy-D-xylulose 5-phosphate + CO2 (R05636, EC 2.2.1.7). Catalysed by 1-deoxy-D-xylulose-5-phosphate synthase: dxs (RBB81_11060).
2. 1-Deoxy-D-xylulose 5-phosphate <=> 2-C-Methyl-D-erythritol 4-phosphate. Reaction R05688.
3. 2-C-Methyl-D-erythritol 4-phosphate <=> 4-(Cytidine 5'-diphospho)-2-C-methyl-D-erythritol. 2-C-Methyl-D-erythritol 4-phosphate + CTP <=> 4-(Cytidine 5'-diphospho)-2-C-methyl-D-erythritol + Diphosphate (R05633, EC 2.7.7.60). Catalysed by 2-C-methyl-D-erythritol 4-phosphate cytidylyltransferase: ispD (RBB81_10690).
4. 4-(Cytidine 5'-diphospho)-2-C-methyl-D-erythritol <=> 2-Phospho-4-(cytidine 5'-diphospho)-2-C-methyl-D-erythritol. Reaction R05634.
5. 2-Phospho-4-(cytidine 5'-diphospho)-2-C-methyl-D-erythritol <=> 2-C-Methyl-D-erythritol 2,4-cyclodiphosphate. 2-Phospho-4-(cytidine 5'-diphospho)-2-C-methyl-D-erythritol <=> 2-C-Methyl-D-erythritol 2,4-cyclodiphosphate + CMP (R05637, EC 4.6.1.12). Catalysed by 2-C-methyl-D-erythritol 2,4-cyclodiphosphate synthase: ispF (RBB81_10695).
6. 2-C-Methyl-D-erythritol 2,4-cyclodiphosphate <=> 1-Hydroxy-2-methyl-2-butenyl 4-diphosphate. 2-C-Methyl-D-erythritol 2,4-cyclodiphosphate + 2 Reduced ferredoxin <=> 1-Hydroxy-2-methyl-2-butenyl 4-diphosphate + H2O + 2 Oxidized ferredoxin (R08689, EC 1.17.7.1). Catalysed by (E)-4-hydroxy-3-methylbut-2-enyl-diphosphate synthase: ispG (RBB81_17530). Alternatively: 1-Hydroxy-2-methyl-2-butenyl 4-diphosphate + H2O + Oxidized flavodoxin <=> 2-C-Methyl-D-erythritol 2,4-cyclodiphosphate + Reduced flavodoxin (R10859, EC 1.17.7.3). Catalysed by (E)-4-hydroxy-3-methylbut-2-enyl-diphosphate synthase: ispG.
7. 1-Hydroxy-2-methyl-2-butenyl 4-diphosphate <=> Isopentenyl diphosphate. Reaction R05884.
8. Isopentenyl diphosphate <=> Dimethylallyl diphosphate. Reaction R01123.

Deoxyribonucleotide biosynthesis, ADP/GDP/CDP/UDP => dATP/dGTP/dCTP/dUTP (module M00053, partly present):
1. ADP <=> dADP. Reaction R02017.
2. dADP <=> dATP. ATP + dADP <=> ADP + dATP (R01137, EC 2.7.4.6). Catalysed by nucleoside-diphosphate kinase: ndk.
3. New starting compound: GDP <=> dGDP. Reaction R02019.
4. dGDP <=> dGTP. ATP + dGDP <=> ADP + dGTP (R01857, EC 2.7.4.6). Catalysed by nucleoside-diphosphate kinase: ndk.
5. New starting compound: CDP <=> dCDP. Reaction R02024.
6. dCDP <=> dCTP. ATP + dCDP <=> ADP + dCTP (R02326, EC 2.7.4.6). Catalysed by nucleoside-diphosphate kinase: ndk.
7. New starting compound: UDP <=> dUDP. Reaction R02018.
8. dUDP <=> dUTP. ATP + dUDP <=> ADP + dUTP (R02331, EC 2.7.4.6). Catalysed by nucleoside-diphosphate kinase: ndk.

NAD biosynthesis, aspartate => quinolinate => NAD (module M00115, partly present):
1. L-Aspartate <=> Iminoaspartate. L-Aspartate + Oxygen <=> Iminoaspartate + Hydrogen peroxide (R00481, EC 1.4.3.16). Catalysed by L-aspartate oxidase: nadB (RBB81_10910).
2. Iminoaspartate <=> Quinolinate. Quinolinate + 2 H2O + Orthophosphate <=> Iminoaspartate + Glycerone phosphate (R04292, EC 2.5.1.72). Catalysed by quinolinate synthase: nadA (RBB81_10950).
3. Quinolinate <=> Nicotinate D-ribonucleotide. Nicotinate D-ribonucleotide + Diphosphate + CO2 <=> Quinolinate + 5-Phospho-alpha-D-ribose 1-diphosphate (R03348, EC 2.4.2.19). Catalysed by nicotinate-nucleotide pyrophosphorylase (carboxylating): nadC (RBB81_02500).
4. Nicotinate D-ribonucleotide <=> Deamino-NAD+. ATP + Nicotinate D-ribonucleotide <=> Diphosphate + Deamino-NAD+ (R03005, EC 2.7.7.18). Catalysed by nicotinate-nucleotide adenylyltransferase: nadD (RBB81_04600).
5. Deamino-NAD+ <=> NAD+. Reaction R00189 or R00257.

Glycine cleavage system (module M00621, partly present):
1. Glycine + Lipoylprotein <=> [Protein]-S8-aminomethyldihydrolipoyllysine + CO2 (R03425, EC 1.4.4.2). Catalysed by glycine cleavage system P protein (glycine dehydrogenase) subunit 1: gcvPA (RBB81_01990).
2. [Protein]-S8-aminomethyldihydrolipoyllysine + Tetrahydrofolate <=> Dihydrolipoylprotein + 5,10-Methylenetetrahydrofolate + Ammonia (R04125, EC 2.1.2.10). Catalysed by glycine cleavage system T protein (aminomethyltransferase): gcvT (RBB81_01980).
3. Dihydrolipoylprotein <=> Lipoylprotein. Dihydrolipoylprotein + NAD+ <=> Lipoylprotein + NADH + H+ (R03815, EC 1.8.1.4). Catalysed by dihydrolipoyl dehydrogenase: lpdA.
4. From the substrate of step 2: Glycine + Tetrahydrofolate <=> Ammonia + 5,10-Methylenetetrahydrofolate. Glycine + Tetrahydrofolate + NAD+ <=> 5,10-Methylenetetrahydrofolate + Ammonia + CO2 + NADH + H+ (R01221, EC 1.4.1.27). Catalysed by glycine cleavage system P protein (glycine dehydrogenase) subunit 1: gcvPA; dihydrolipoyl dehydrogenase: lpdA; glycine cleavage system T protein (aminomethyltransferase): gcvT; glycine cleavage system H protein: gcvH (RBB81_01985).

Pyrimidine deoxyribonucleotide biosynthesis, UDP => dTTP (module M00938, partly present):
1. UDP <=> dUDP. Reaction R02018.
2. dUDP <=> dUTP. Reaction R02331 (ndk), as in step 8 of module M00053.
3. dUTP <=> dUMP. dUTP + H2O <=> dUMP + Diphosphate (R02100, EC 3.6.1.23). Catalysed by dUTP diphosphatase: dut (RBB81_03555).
4. dUMP <=> dTMP. Reaction R02101 or R06613.
5. dTMP <=> dTDP. ATP + dTMP <=> ADP + dTDP (R02094, EC 2.7.4.9). Catalysed by dTMP kinase: tmk (RBB81_15340).
6. dTDP <=> dTTP. ATP + dTDP <=> ADP + dTTP (R02093, EC 2.7.4.6). Catalysed by nucleoside-diphosphate kinase: ndk.

CDP-Abe biosynthesis, Glc-1P => CDP-Abe (module M01030, partly present):
1. D-Glucose 1-phosphate <=> CDP-glucose. CTP + D-Glucose 1-phosphate <=> Diphosphate + CDP-glucose (R00956, EC 2.7.7.33). Catalysed by glucose-1-phosphate cytidylyltransferase: rfbF (RBB81_21500).
2. CDP-glucose <=> CDP-4-dehydro-6-deoxy-D-glucose. CDP-glucose <=> CDP-4-dehydro-6-deoxy-D-glucose + H2O (R02426, EC 4.2.1.45). Catalysed by CDP-glucose 4,6-dehydratase: rfbG (RBB81_21495).
3. CDP-4-dehydro-6-deoxy-D-glucose <=> CDP-4-dehydro-3,6-dideoxy-D-glucose. CDP-4-dehydro-3,6-dideoxy-D-glucose + NAD+ + H2O <=> CDP-4-dehydro-6-deoxy-D-glucose + NADH + H+ (R03391, EC 1.17.1.1). Catalysed by CDP-4-dehydro-6-deoxyglucose reductase, E1: rfbH (RBB81_21505). Alternatively: CDP-4-dehydro-3,6-dideoxy-D-glucose + NADP+ + H2O <=> CDP-4-dehydro-6-deoxy-D-glucose + NADPH + H+ (R03392, EC 1.17.1.1). Catalysed by CDP-4-dehydro-6-deoxyglucose reductase, E1: rfbH.
4. CDP-4-dehydro-3,6-dideoxy-D-glucose <=> CDP-abequose. Reaction R08711.

Methionine degradation (module M00035, partly present):
1. L-Methionine <=> S-Adenosyl-L-methionine. Orthophosphate + Diphosphate + S-Adenosyl-L-methionine <=> ATP + L-Methionine + H2O (R00177, EC 2.5.1.6). Catalysed by S-adenosylmethionine synthetase: metK (RBB81_08080).
2. S-Adenosyl-L-methionine <=> S-Adenosyl-L-homocysteine. S-Adenosyl-L-methionine + DNA cytosine <=> S-Adenosyl-L-homocysteine + 5-Methylcytosine in DNA (R04858, EC 2.1.1.37). Catalysed by DNA (cytosine-5)-methyltransferase 1: dcm (RBB81_20765).
3. S-Adenosyl-L-homocysteine <=> L-Homocysteine. S-Adenosyl-L-homocysteine + H2O <=> Adenosine + L-Homocysteine (R00192, EC 3.13.2.1). Catalysed by adenosylhomocysteinase: ahcY (RBB81_08040).
4. L-Serine + L-Homocysteine <=> L-Cystathionine. Reaction R01290.

Pyrimidine ribonucleotide biosynthesis, UMP => UDP/UTP,CDP/CTP (module M00052, partly present):
1. UMP <=> UDP. ATP + UMP <=> ADP + UDP (R00158, EC 2.7.4.22). Catalysed by uridylate kinase: pyrH (RBB81_08170).
2. UDP <=> UTP. ATP + UDP <=> ADP + UTP (R00156, EC 2.7.4.6). Catalysed by nucleoside-diphosphate kinase: ndk.
3. UTP <=> CTP. Reaction R00571 or R00573.
4. CTP <=> CDP. ATP + CDP <=> ADP + CTP (R00570, EC 2.7.4.6). Catalysed by nucleoside-diphosphate kinase: ndk.

Isoleucine biosynthesis, pyruvate => 2-oxobutanoate (module M00535, partly present):
1. Pyruvate <=> (R)-2-Methylmalate. Reaction R07399.
2. (R)-2-Methylmalate <=> 2-Methylmaleate. (R)-2-Methylmalate <=> 2-Methylmaleate + H2O (R03896, EC 4.2.1.35). Catalysed by 3-isopropylmalate/(R)-2-methylmalate dehydratase large subunit: leuC; 3-isopropylmalate/(R)-2-methylmalate dehydratase small subunit: leuD.
3. 2-Methylmaleate <=> D-erythro-3-Methylmalate. 2-Methylmaleate + H2O <=> D-erythro-3-Methylmalate (R03898, EC 4.2.1.35). Catalysed by 3-isopropylmalate/(R)-2-methylmalate dehydratase large subunit: leuC; 3-isopropylmalate/(R)-2-methylmalate dehydratase small subunit: leuD.
4. D-erythro-3-Methylmalate <=> 2-Oxobutanoate. 2-Oxobutanoate + CO2 + NADH + H+ <=> D-erythro-3-Methylmalate + NAD+ (R00994, EC 1.1.1.85). Catalysed by 3-isopropylmalate dehydrogenase: leuB.

Proline metabolism (module M00972, partly present):
1. L-Ornithine <=> L-Glutamate 5-semialdehyde. Reaction R00667.
2. L-Glutamate 5-semialdehyde <=> (S)-1-Pyrroline-5-carboxylate. L-Glutamate 5-semialdehyde <=> (S)-1-Pyrroline-5-carboxylate + H2O (R03314). Non-enzymatic.
3. (S)-1-Pyrroline-5-carboxylate <=> L-Proline. L-Proline + NAD+ <=> (S)-1-Pyrroline-5-carboxylate + NADH + H+ (R01248, EC 1.5.1.2). Catalysed by pyrroline-5-carboxylate reductase: proC (RBB81_12590). Alternatively: L-Proline + NADP+ <=> (S)-1-Pyrroline-5-carboxylate + NADPH + H+ (R01251, EC 1.5.1.2). Catalysed by pyrroline-5-carboxylate reductase: proC.
4. L-Proline <=> (S)-1-Pyrroline-5-carboxylate. Reaction R01253 (RBB81_14165), as in step 1 of module M00970.

Thiamine biosynthesis, archaea, AIR (+ NAD+) => TMP/TPP (module M00896, partly present):
1. Glycine + NAD+ <=> ADP-5-ethyl-4-methylthiazole-2-carboxylate. Reaction R12026.
2. ADP-5-ethyl-4-methylthiazole-2-carboxylate <=> 2-(2-Carboxy-4-methylthiazol-5-yl)ethyl phosphate. Reaction R10711.
3. New starting compound: Aminoimidazole ribotide <=> 4-Amino-2-methyl-5-(phosphooxymethyl)pyrimidine. Aminoimidazole ribotide + S-Adenosyl-L-methionine <=> 4-Amino-2-methyl-5-(phosphooxymethyl)pyrimidine + 5'-Deoxyadenosine + L-Methionine + Formate + CO (R03472, EC 4.1.99.17). Catalysed by phosphomethylpyrimidine synthase: thiC (RBB81_19600).
4. 4-Amino-2-methyl-5-(phosphooxymethyl)pyrimidine <=> 4-Amino-5-hydroxymethyl-2-methylpyrimidine diphosphate. ATP + 4-Amino-2-methyl-5-(phosphooxymethyl)pyrimidine <=> ADP + 4-Amino-5-hydroxymethyl-2-methylpyrimidine diphosphate (R04509, EC 2.7.4.7). Catalysed by hydroxymethylpyrimidine/phosphomethylpyrimidine kinase: thiD (RBB81_15915).
5. 4-Amino-5-hydroxymethyl-2-methylpyrimidine diphosphate + 2-(2-Carboxy-4-methylthiazol-5-yl)ethyl phosphate <=> Thiamin monophosphate. Reaction R10712.
6. Thiamin monophosphate <=> Thiamin diphosphate. ATP + Thiamin monophosphate <=> ADP + Thiamin diphosphate (R00617, EC 2.7.4.16). Catalysed by thiamine-monophosphate kinase: thiL (RBB81_20485).

Menaquinone biosynthesis, futalosine pathway (module M00930, partly present):
1. Chorismate <=> 3-[(1-Carboxyvinyl)oxy]benzoate. Reaction R10666.
2. 3-[(1-Carboxyvinyl)oxy]benzoate <=> 6-Amino-6-deoxyfutalosine. S-Adenosyl-L-methionine + 3-[(1-Carboxyvinyl)oxy]benzoate + H2O <=> 6-Amino-6-deoxyfutalosine + L-Methionine + HCO3- (R10667, EC 2.5.1.120). Catalysed by aminodeoxyfutalosine synthase: mqnE (RBB81_14260).
3. 6-Amino-6-deoxyfutalosine <=> Futalosine. 6-Amino-6-deoxyfutalosine + H2O <=> Futalosine + Ammonia (R10695, EC 3.5.4.40). Catalysed by aminodeoxyfutalosine deaminase: add (RBB81_02835).
4. Futalosine <=> Dehypoxanthine futalosine. Reaction R08587.
5. Dehypoxanthine futalosine <=> Cyclic dehypoxanthine futalosine. Dehypoxanthine futalosine + S-Adenosyl-L-methionine <=> Cyclic dehypoxanthine futalosine + 5'-Deoxyadenosine + L-Methionine (R08588, EC 1.21.98.1). Catalysed by cyclic dehypoxanthinyl futalosine synthase: RBB81_19540, RBB81_22420.
6. Cyclic dehypoxanthine futalosine <=> 1,4-Dihydroxy-6-naphthoate. Reaction R08589.

Further reactions:
(S)-3-Hydroxyhexadecanoyl-CoA <=> 3-Oxopalmitoyl-CoA. (S)-3-Hydroxyhexadecanoyl-CoA + NAD+ <=> 3-Oxopalmitoyl-CoA + NADH + H+ (R04737, EC 1.1.1.35). Catalysed by 3-hydroxyacyl-CoA dehydrogenase: RBB81_12530.
(S)-3-Hydroxytetradecanoyl-CoA <=> 3-Oxotetradecanoyl-CoA. (S)-3-Hydroxytetradecanoyl-CoA + NAD+ <=> 3-Oxotetradecanoyl-CoA + NADH (R04739, EC 1.1.1.35). Catalysed by 3-hydroxyacyl-CoA dehydrogenase: RBB81_12530.
(S)-3-Hydroxydodecanoyl-CoA <=> 3-Oxododecanoyl-CoA. (S)-3-Hydroxydodecanoyl-CoA + NAD+ <=> 3-Oxododecanoyl-CoA + NADH + H+ (R04741, EC 1.1.1.35). Catalysed by 3-hydroxyacyl-CoA dehydrogenase: RBB81_12530.
(S)-Hydroxydecanoyl-CoA <=> 3-Oxodecanoyl-CoA. (S)-Hydroxydecanoyl-CoA + NAD+ <=> 3-Oxodecanoyl-CoA + NADH + H+ (R04743, EC 1.1.1.35). Catalysed by 3-hydroxyacyl-CoA dehydrogenase: RBB81_12530.
(S)-3-Hydroxyoctanoyl-CoA <=> 3-Oxooctanoyl-CoA. (S)-3-Hydroxyoctanoyl-CoA + NAD+ <=> 3-Oxooctanoyl-CoA + NADH + H+ (R04745, EC 1.1.1.35). Catalysed by 3-hydroxyacyl-CoA dehydrogenase: RBB81_12530.
(S)-Hydroxyhexanoyl-CoA <=> 3-Oxohexanoyl-CoA. (S)-Hydroxyhexanoyl-CoA + NAD+ <=> 3-Oxohexanoyl-CoA + NADH + H+ (R04748, EC 1.1.1.35). Catalysed by 3-hydroxyacyl-CoA dehydrogenase: RBB81_12530.
3-Oxohexanoyl-CoA <=> Butanoyl-CoA + Acetyl-CoA. Acetyl-CoA + Butanoyl-CoA <=> CoA + 3-Oxohexanoyl-CoA (R01177, EC 2.3.1.9). Catalysed by acetyl-CoA C-acetyltransferase: RBB81_13440.
(S)-3-Hydroxybutanoyl-CoA <=> Acetoacetyl-CoA. (S)-3-Hydroxybutanoyl-CoA + NAD+ <=> Acetoacetyl-CoA + NADH + H+ (R01975, EC 1.1.1.35). Catalysed by 3-hydroxyacyl-CoA dehydrogenase: RBB81_12530.
Acetoacetyl-CoA <=> Acetyl-CoA. 2 Acetyl-CoA <=> CoA + Acetoacetyl-CoA (R00238, EC 2.3.1.9). Catalysed by acetyl-CoA C-acetyltransferase: RBB81_13440.
6-(Hydroxymethyl)-7,8-dihydropterin <=> 6-Hydroxymethyl-7,8-dihydropterin diphosphate. ATP + 6-(Hydroxymethyl)-7,8-dihydropterin <=> AMP + 6-Hydroxymethyl-7,8-dihydropterin diphosphate (R03503, EC 2.7.6.3). Catalysed by 2-amino-4-hydroxy-6-hydroxymethyldihydropteridine diphosphokinase: folK (RBB81_04430).
6-(Hydroxymethyl)-7,8-dihydropterin <=> Dihydropteroate. 6-(Hydroxymethyl)-7,8-dihydropterin + 4-Aminobenzoate <=> Dihydropteroate + H2O (R03066, EC 2.5.1.15). Catalysed by dihydropteroate synthase: folP (RBB81_04220).
6-Hydroxymethyl-7,8-dihydropterin diphosphate <=> Dihydropteroate. 6-Hydroxymethyl-7,8-dihydropterin diphosphate + 4-Aminobenzoate <=> Diphosphate + Dihydropteroate (R03067, EC 2.5.1.15). Catalysed by dihydropteroate synthase: folP.
5'-Methylthioadenosine <=> S-Methyl-5-thio-D-ribose 1-phosphate. 5'-Methylthioadenosine + Orthophosphate <=> Adenine + S-Methyl-5-thio-D-ribose 1-phosphate (R01402, EC 2.4.2.28). Catalysed by 5'-methylthioadenosine phosphorylase: mtnP (RBB81_22190); purine-nucleoside/S-methyl-5'-thioadenosine phosphorylase / adenosine deaminase: pgeF (RBB81_11040).
S-Methyl-5-thio-D-ribose 1-phosphate <=> S-Methyl-5-thio-D-ribulose 1-phosphate (R04420, EC 5.3.1.23). Catalysed by methylthioribose-1-phosphate isomerase: mtnA (RBB81_19570).
Cobalt-precorrin 4 <=> Cobalt-precorrin 5A. Cobalt-precorrin 4 + S-Adenosyl-L-methionine <=> Cobalt-precorrin 5A + S-Adenosyl-L-homocysteine (R05810, EC 2.1.1.271). Catalysed by precorrin-4/cobalt-precorrin-4 C11-methyltransferase: cobM (RBB81_17500).
Cobalt-dihydro-precorrin 6 <=> Cobalt-precorrin 7. Cobalt-dihydro-precorrin 6 + S-Adenosyl-L-methionine <=> Cobalt-precorrin 7 + S-Adenosyl-L-homocysteine + CO2 (R07774, EC 2.1.1.196). Catalysed by precorrin-6B C5,15-methyltransferase / cobalt-precorrin-6B C5,C15-methyltransferase: cbiE (RBB81_17505).
Cobalt-precorrin 7 <=> Cobalt-precorrin 8. Cobalt-precorrin 7 + S-Adenosyl-L-methionine <=> Cobalt-precorrin 8 + S-Adenosyl-L-homocysteine (R07775, EC 2.1.1.289). Catalysed by precorrin-6B C5,15-methyltransferase / cobalt-precorrin-6B C5,C15-methyltransferase: cbiE.
(1R,6R)-6-Hydroxy-2-succinylcyclohexa-2,4-diene-1-carboxylate <=> 2-Succinylbenzoate. 2-Succinylbenzoate + H2O <=> (1R,6R)-6-Hydroxy-2-succinylcyclohexa-2,4-diene-1-carboxylate (R04031, EC 4.2.1.113). Catalysed by o-succinylbenzoate synthase: menC (RBB81_12095).
Precorrin 4 <=> Precorrin 5. S-Adenosyl-L-methionine + Precorrin 4 <=> S-Adenosyl-L-homocysteine + Precorrin 5 (R05181, EC 2.1.1.133). Catalysed by precorrin-4/cobalt-precorrin-4 C11-methyltransferase: cobM.
Precorrin 5 <=> Precorrin 6X. Precorrin 6X + Acetate + S-Adenosyl-L-homocysteine <=> Precorrin 5 + S-Adenosyl-L-methionine + H2O (R05219, EC 2.1.1.152). Catalysed by precorrin-6A synthase: cobF (RBB81_17490).
Precorrin 6Y <=> Precorrin 8X. 2 S-Adenosyl-L-methionine + Precorrin 6Y <=> 2 S-Adenosyl-L-homocysteine + Precorrin 8X + CO2 (R05149, EC 2.1.1.132). Catalysed by precorrin-6B C5,15-methyltransferase / cobalt-precorrin-6B C5,C15-methyltransferase: cbiE.
Hydrogenobyrinate a,c diamide <=> Cob(II)yrinate a,c diamide. Hydrogenobyrinate a,c diamide + Cobalt ion + ATP + H2O <=> Cob(II)yrinate a,c diamide + Orthophosphate + ADP + H+ (R05227, EC 6.6.1.2). Catalysed by cobaltochelatase CobN: cobN (RBB81_23175).
Guanosine <=> alpha-D-Ribose 1-phosphate. Guanosine + Orthophosphate <=> Guanine + alpha-D-Ribose 1-phosphate (R02147, EC 2.4.2.1). Catalysed by purine-nucleoside/S-methyl-5'-thioadenosine phosphorylase / adenosine deaminase: pgeF.
GTP <=> 2,5-Diamino-6-(5-phospho-D-ribosylamino)pyrimidin-4(3H)-one. GTP + 4 H2O <=> Formate + 2,5-Diamino-6-(5-phospho-D-ribosylamino)pyrimidin-4(3H)-one + 2 Orthophosphate (R00425, EC 3.5.4.25). Catalysed by GTP cyclohydrolase II: ribA (RBB81_14395); 3,4-dihydroxy 2-butanone 4-phosphate synthase / GTP cyclohydrolase II: ribB (RBB81_15500).
2,5-Diamino-6-(5-phospho-D-ribosylamino)pyrimidin-4(3H)-one <=> 5-Amino-6-(5'-phosphoribosylamino)uracil. 2,5-Diamino-6-(5-phospho-D-ribosylamino)pyrimidin-4(3H)-one + H2O <=> 5-Amino-6-(5'-phosphoribosylamino)uracil + Ammonia (R03459, EC 3.5.4.26). Catalysed by diaminohydroxyphosphoribosylaminopyrimidine deaminase / 5-amino-6-(5-phosphoribosylamino)uracil reductase: ribD (RBB81_13485).
5-Amino-6-(5'-phosphoribosylamino)uracil <=> 5-Amino-6-(5'-phospho-D-ribitylamino)uracil. 5-Amino-6-(5'-phospho-D-ribitylamino)uracil + NADP+ <=> 5-Amino-6-(5'-phosphoribosylamino)uracil + NADPH + H+ (R03458, EC 1.1.1.193). Catalysed by diaminohydroxyphosphoribosylaminopyrimidine deaminase / 5-amino-6-(5-phosphoribosylamino)uracil reductase: ribD.
D-Ribulose 5-phosphate <=> L-3,4-Dihydroxybutan-2-one 4-phosphate. D-Ribulose 5-phosphate <=> L-3,4-Dihydroxybutan-2-one 4-phosphate + Formate (R07281, EC 4.1.99.12). Catalysed by 3,4-dihydroxy 2-butanone 4-phosphate synthase / GTP cyclohydrolase II: ribB.
5-Amino-6-(1-D-ribitylamino)uracil + L-3,4-Dihydroxybutan-2-one 4-phosphate <=> 6,7-Dimethyl-8-(D-ribityl)lumazine. 5-Amino-6-(1-D-ribitylamino)uracil + L-3,4-Dihydroxybutan-2-one 4-phosphate <=> 6,7-Dimethyl-8-(D-ribityl)lumazine + 2 H2O + Orthophosphate (R04457, EC 2.5.1.78). Catalysed by 6,7-dimethyl-8-ribityllumazine synthase: ribH (RBB81_23065).
D-Glucuronate <=> L-Gulonate. L-Gulonate + NADP+ <=> D-Glucuronate + NADPH + H+ (R01481, EC 1.1.1.2). Catalysed by alcohol dehydrogenase (NADP+): RBB81_03690.
D-Xylulose <=> D-Xylulose 5-phosphate. ATP + D-Xylulose <=> ADP + D-Xylulose 5-phosphate (R01639, EC 2.7.1.17). Catalysed by xylulokinase: xylB (RBB81_18930).
L-Homoserine <=> O-Phospho-L-homoserine. ATP + L-Homoserine <=> ADP + O-Phospho-L-homoserine (R01771, EC 2.7.1.39). Catalysed by homoserine kinase: thrB (RBB81_12635).
(3S)-3-Hydroxyadipyl-CoA <=> 3-Oxoadipyl-CoA. (3S)-3-Hydroxyadipyl-CoA + NAD+ <=> 3-Oxoadipyl-CoA + NADH + H+ (R06941, EC 1.1.1.157). Catalysed by 3-hydroxybutyryl-CoA dehydrogenase: RBB81_22370.
4-Methyl-2-oxopentanoate + Thiamin diphosphate <=> 3-Methyl-1-hydroxybutyl-ThPP + CO2 (R07601, EC 1.2.4.4). Catalysed by 2-oxoisovalerate dehydrogenase E1 component: RBB81_16150.
3-Methyl-1-hydroxybutyl-ThPP + Enzyme N6-(lipoyl)lysine <=> [Dihydrolipoyllysine-residue (2-methylpropanoyl)transferase] S-(3-methylbutanoyl)dihydrolipoyllysine + Thiamin diphosphate (R07602, EC 1.2.4.4). Catalysed by 2-oxoisovalerate dehydrogenase E1 component: RBB81_16150.
GDP-mannose <=> GDP-L-galactose (R00889, EC 5.1.3.18). Catalysed by GDP-D-mannose 3', 5'-epimerase: RBB81_12700.
N-Acetyl-L-citrulline <=> L-Citrulline. N-Acetyl-L-citrulline + H2O <=> Acetate + L-Citrulline (R09107, EC 3.5.1.16). Catalysed by acetylornithine deacetylase: argE.
Anthraniloyl-CoA <=> 2-Methylquinolin-4-ol. Anthraniloyl-CoA + 2 Malonyl-CoA <=> 2-Methylquinolin-4-ol + 3 CO2 + 3 CoA (R12049, EC 2.3.1.-). Catalysed by acyl carrier protein: RBB81_08975.
Indoleglycerol phosphate <=> Indole. Indoleglycerol phosphate <=> Indole + D-Glyceraldehyde 3-phosphate (R02340, EC 4.2.1.20). Catalysed by tryptophan synthase alpha chain: trpA (RBB81_03635).
3-Methyl-2-oxobutanoic acid <=> 2-Dehydropantoate. 5,10-Methylenetetrahydrofolate + 3-Methyl-2-oxobutanoic acid + H2O <=> Tetrahydrofolate + 2-Dehydropantoate (R01226, EC 2.1.2.11). Catalysed by 3-methyl-2-oxobutanoate hydroxymethyltransferase: panB (RBB81_05140).
Pantetheine 4'-phosphate <=> Dephospho-CoA. ATP + Pantetheine 4'-phosphate <=> Diphosphate + Dephospho-CoA (R03035, EC 2.7.7.3). Catalysed by pantetheine-phosphate adenylyltransferase: coaD (RBB81_22275).
Acetate <=> Acetyl phosphate. ATP + Acetate <=> ADP + Acetyl phosphate (R00315, EC 2.7.2.1). Catalysed by acetate kinase: RBB81_08925.
Acetate <=> Acetyl-CoA. ATP + Acetate + CoA <=> AMP + Diphosphate + Acetyl-CoA (R00235, EC 6.2.1.1). Catalysed by acetyl-CoA synthetase: acs (RBB81_13775).
Pyridoxine phosphate <=> Pyridoxal phosphate. Pyridoxine phosphate + Oxygen <=> Hydrogen peroxide + Pyridoxal phosphate (R00278, EC 1.4.3.5). Catalysed by pyridoxamine 5'-phosphate oxidase: pdxH (RBB81_12435).
2-Dehydro-3-deoxy-6-phospho-D-gluconate <=> D-Glyceraldehyde 3-phosphate + Pyruvate (R05605, EC 4.1.2.14). Catalysed by 2-dehydro-3-deoxyphosphogluconate aldolase / (4S)-4-hydroxy-2-oxoglutarate aldolase: eda (RBB81_18585).
